Alanine, aspartate and glutamate metabolism in Ligilactobacillus salivarius str. Ren
Subsystem of Lactobacillus salivarius str. Ren (Tjmoutinho/Lactobacillus), a genome-scale metabolic model of Ligilactobacillus salivarius str. Ren. It holds 12 reactions and 15 genes.
The model file names no subsystems; reactions are grouped by the subsystem or pathway that their identifiers have in BiGG, VMH, KEGG or MetaCyc, so a group may be only a fragment of its pathway.

reaction | equation | compartment | EC | gene rule | PMID
Succinate-semialdehyde:NADP+ oxidoreductase | H2O + NADP + 4-Oxobutanoate → NADPH + Succinate + 2 H+ | cytosol | 1.2.1.16, 1.2.1.79 | 1194971_._3_._peg_._1236 | -
N-Acetyl-L-aspartate amidohydrolase | H2O + N-Acetyl-L-aspartate ⇌ Acetate + L-Aspartate | cytosol | 3.5.1.15 | 1194971_._3_._peg_._1436 or 1194971_._3_._peg_._1919 | -
L-Aspartate:ammonia ligase (AMP-forming) | ATP + NH3 + L-Aspartate → PPi + AMP + 2 H+ + L-Asparagine | cytosol | 6.3.1.1, 6.3.5.4 | 1194971_._3_._peg_._980 | -
L-Asparagine amidohydrolase | H2O + L-Asparagine → NH3 + L-Aspartate | cytosol | 3.5.1.1, 3.5.1.38 | 1194971_._3_._peg_._1157 or 1194971_._3_._peg_._1257 | -
L-Aspartate:2-oxoglutarate aminotransferase | 2-Oxoglutarate + L-Aspartate ⇌ L-Glutamate + Oxaloacetate | cytosol | 2.6.1.1 | 1194971_._3_._peg_._1425 or 1194971_._3_._peg_._243 or 1194971_._3_._peg_._696 | -
L-Glutamate:ammonia ligase (ADP-forming) | ATP + NH3 + L-Glutamate → ADP + Phosphate + L-Glutamine + H+ | cytosol | 6.3.1.2 | 1194971_._3_._peg_._563 | -
L-Glutamate:NADP+ oxidoreductase (deaminating) | H2O + NADP + L-Glutamate ⇌ NADPH + NH3 + 2-Oxoglutarate + H+ | cytosol | 1.4.1.3, 1.4.1.4 | 1194971_._3_._peg_._1235 | -
L-Citrulline:L-aspartate ligase (AMP-forming) | ATP + L-Aspartate + Citrulline ⇌ PPi + AMP + 2 H+ + L-Argininosuccinate | cytosol | 6.3.4.5 | 1194971_._3_._peg_._315 | -
2-(Nomega-L-arginino)succinate arginine-lyase (fumarate-forming) | L-Argininosuccinate ⇌ L-Arginine + Fumarate | cytosol | 4.3.2.1 | 1194971_._3_._peg_._314 | -
Succinate-semialdehyde:NAD+ oxidoreductase | H2O + NAD + 4-Oxobutanoate → NADH + Succinate + 2 H+ | cytosol | 1.2.1.16, 1.2.1.24 | 1194971_._3_._peg_._1236 | -
Carbon-dioxide:ammonia ligase (ADP-forming,carbamate-phosphorylating) | H2O + 2 ATP + CO2 + NH3 ⇌ 2 ADP + Phosphate + 3 H+ + Carbamoylphosphate | cytosol | 6.3.4.16, 6.3.4.16- | 1194971_._3_._peg_._350 | -
L-Alanine:NAD+ oxidoreductase (deaminating) | H2O + NAD + L-Alanine ⇌ NADH + NH3 + Pyruvate + H+ | cytosol | 1.4.1.1 | 1194971_._3_._peg_._1702 | -